Citric Acid Cycle in Escherichia coli str. K-12 substr. MG1655
Subsystem of Ec_iJR904 (svn2github/cytoscape), a genome-scale metabolic model of Escherichia coli str. K-12 substr. MG1655. It holds 13 reactions and 25 genes.

- Citrate <=> Isocitrate in the cytosol. aconitase (EC 4.2.1.3), encoded by acnA [b1276] or acnB [b0118].
- Isocitrate + Nicotinamide adenine dinucleotide phosphate <=> 2 Oxoglutarate + CO2 + Nicotinamide adenine dinucleotide phosphate reduced in the cytosol. isocitrate dehydrogenase NADP (EC 1.1.1.42), encoded by icd [b1136].
- 2 Oxoglutarate + Coenzyme A + Nicotinamide adenine dinucleotide => CO2 + Nicotinamide adenine dinucleotide reduced + Succinyl CoA in the cytosol. 2 Oxogluterate dehydrogenase (EC 1.2.1.52, 1.2.4.2, 1.8.1.4), encoded by lpd [b0116] and sucA [b0726] and sucB [b0727].
- ATP + Coenzyme A + Succinate <=> ADP + Phosphate + Succinyl CoA in the cytosol. succinyl CoA synthetase ADP forming (EC 6.2.1.5), encoded by sucC [b0728] and sucD [b0729].
- Citrate => Acetate + Oxaloacetate in the cytosol. Citrate lyase (EC 4.1.3.6), encoded by citF [b0615] and citE [b0616] and citD [b0617].
- Acetyl CoA + H2O + Oxaloacetate => Citrate + Coenzyme A + H in the cytosol. citrate synthase (EC 2.3.3.1, 2.3.3.16, 2.3.3.3), encoded by gltA [b0720].
- L Malate + Nicotinamide adenine dinucleotide <=> H + Nicotinamide adenine dinucleotide reduced + Oxaloacetate in the cytosol. malate dehydrogenase (EC 1.1.1.37), encoded by mdh [b3236].
- Fumarate + Menaquinol 8 => Menaquinone 8 + Succinate in the cytosol. fumarate reductase (EC 1.3.99.1), encoded by frdD [b4151] and frdC [b4152] and frdB [b4153] and frdA [b4154].
- L Malate + Menaquinone 8 => Menaquinol 8 + Oxaloacetate in the cytosol. Malate dehydrogenase menaquinone 8 as acceptor (EC 1.1.99.16), encoded by mqo [b2210].
- Flavin adenine dinucleotide oxidized + Succinate => Flavin adenine dinucleotide reduced + Fumarate in the cytosol. succinate dehydrogenase (EC 1.3.99.1), encoded by sdhC [b0721] and sdhD [b0722] and sdhA [b0723] and sdhB [b0724].
- 2 Demethylmenaquinol 8 + Fumarate => 2 Demethylmenaquinone 8 + Succinate in the cytosol. fumarate reductase (EC 1.3.99.1), encoded by frdD [b4151] and frdC [b4152] and frdB [b4153] and frdA [b4154].
- Fumarate + H2O <=> L Malate in the cytosol. fumarase (EC 4.2.1.2), encoded by fumA [b1612] or fumB [b4122] or fumC [b1611].
- L Malate + Ubiquinone 8 => Oxaloacetate + Ubiquinol 8 in the cytosol. Malate dehydrogenase ubiquinone 8 as acceptor (EC 1.1.99.16), encoded by mqo [b2210].

Genes: acnA, acnB, lpd, sucA, sucB, citF, citE, citD, gltA, frdD, frdC, frdB, frdA, fumA, fumB, fumC, icd, mdh, mqo, sdhC, sdhD, sdhA, sdhB, sucC, sucD